One subsystem of GCA_000026225.1 (dienerlab/2026_strain_course), a genome-scale metabolic model of an organism or community that the file does not name: 25 reactions and 9 genes.

reaction | equation | compartment | EC | gene rule | PMID
2-Chloro-2,5-dihydro-5-oxofuran-2-acetate lyase (decyclizing) | 2-Chloro-5-oxo-2,5-dihydrofuran-2-acetate ⇌ H+ + 3-Chloro-cis,cis-muconate | cytosol | 5.5.1.7 | CU928158_2_1388 | -
rxn06910 | 3-Chloro-cis,cis-muconate ⇌ 4-Carboxymethylenebut-2-en-4-olide + Cl- | cytosol | 5.5.1.7 | CU928158_2_1388 | -
rxn03693 | Cl- + trans-2-Chlorodienelactone ⇌ 2,5-Dichloro-cis,cis-muconate | cytosol | 5.5.1.7 | CU928158_2_1388 | -
2-chloro-2,5-dihydro-5-oxofuran-2-acetate lyase | 2,3,5-Trichloro-cis,cis-muconate ⇌ Cl- + 2,5-Dichloro-carboxymethylenebut-2-en-4-olide | cytosol | 5.5.1.7 | CU928158_2_1388 | -
2-chloro-2,5-dihydro-5-oxofuran-2-acetate lyase (decyclizing) | 2-Chloro-cis,cis-muconate ⇌ Cl- + trans-4-Carboxymethylenebut-2-en-4-olide | cytosol | 5.5.1.7 | CU928158_2_1388 | -
2,3,5-trichlorodienelactone lyase (decyclizing) | Tetrachloro-cis,cis-muconate ⇌ Cl- + 2,3,5-Trichlorodienelactone | cytosol | 5.5.1.7 | CU928158_2_1388 | -
chloromuconate cycloisomerase | 3,5-Dichloro-2-methylmuconolactone ⇌ H+ + Cl- + 3-Chloro-2-methyldienelactone | cytosol | 5.5.1.7 | CU928158_2_1388 | -
chloromuconate cycloisomerase | 3,5-Dichloro-2-methylmuconate ⇌ Cl- + 2-Chloro-5-methyl-cis-dienelactone | cytosol | 5.5.1.7 | CU928158_2_1388 | -
dienelactone hydrolase | H2O + 2-Chloro-5-methyl-cis-dienelactone → H+ + 2-Chloro-5-methylmaleylacetate | cytosol | 3.1.1.45 | CU928158_2_3469 | -
dienelactone hydrolase | H2O + 3-Chloro-2-methyldienelactone → H+ + 3-Chloro-2-methylmaleylacetate | cytosol | 3.1.1.45 | CU928158_2_3469 | -
2,3,5-trichlorodienelactone lactonohydrolase | H2O + 2,3,5-Trichlorodienelactone → H+ + 2,3,5-Trichloromaleylacetate | cytosol | 3.1.1.45 | CU928158_2_3469 | -
4-carboxymethylenebut-2-en-4-olide lactonohydrolase | H2O + trans-4-Carboxymethylenebut-2-en-4-olide → H+ + Maleylacetate | cytosol | 3.1.1.45 | CU928158_2_3469 | -
3-oxoadipate:NAD+ oxidoreductase | H+ + NADH + Maleylacetate → NAD + 3-Oxoadipate | cytosol | 1.3.1.32 | CU928158_2_1428 or CU928158_2_1459 or CU928158_2_1518 or CU928158_2_2914 or CU928158_2_3404 or CU928158_2_382 | -
3-oxoadipate:NADP+ oxidoreductase | H+ + NADPH + Maleylacetate → NADP + 3-Oxoadipate | cytosol | 1.3.1.32 | CU928158_2_1428 or CU928158_2_1459 or CU928158_2_1518 or CU928158_2_2914 or CU928158_2_3404 or CU928158_2_382 | -
5-fluoromuconolactone lactonohydrolase | H2O + 5-Fluoromuconolactone ⇌ 2 H+ + Maleylacetate + F- | cytosol | 3.1.1.45 | CU928158_2_3469 | -
4-fluoromuconolactone lactonohydrolase | H2O + 4-Fluoromuconolactone ⇌ 2 H+ + Maleylacetate + F- | cytosol | 3.1.1.45 | CU928158_2_3469 | -
4-carboxymethylenebut-2-en-4-olide lactonohydrolase | H2O + 2,5-Dichloro-carboxymethylenebut-2-en-4-olide → H+ + 2,5-Dichloro-4-oxohex-2-enedioate | cytosol | 3.1.1.45 | CU928158_2_3469 | -
4-Carboxymethylenebut-2-en-4-olide lactonohydrolase | H2O + 4-Carboxymethylenebut-2-en-4-olide → H+ + Maleylacetate | cytosol | 3.1.1.45 | CU928158_2_3469 | -
4-Methylmuconolactone lyase (decyclizing) | 4-Methylmuconolactone ⇌ H+ + 3-Methyl-cis,cis-muconate | cytosol | 5.5.1.1 | CU928158_2_1388 | -
Protoanemonin lactonohydrolase | H2O + Protoanemonin → H+ + cis-Acetylacrylate | cytosol | 3.1.1.45 | CU928158_2_3469 | -
rxn03801 | H2O + cis-2-Chlorodienelactone → H+ + 2-Chloromaleylacetate | cytosol | 3.1.1.45 | CU928158_2_3469 | -
catechol:oxygen 1,2-oxidoreductase | O2 + 3-Chlorocatechol → 2 H+ + 2-Chloro-cis,cis-muconate | cytosol | 1.13.11.1 | CU928158_2_1390 | -
5-fluoromuconolactone lyase (decyclizing) | H+ + 2-Fluoro-cis,cis-muconate → 5-Fluoromuconolactone | cytosol | 5.5.1.7 | CU928158_2_1388 | -
chloromuconate chloromuconate | H+ + 3,5-Dichloro-2-methylmuconate ⇌ 3,5-Dichloro-2-methylmuconolactone | cytosol | 5.5.1.7 | CU928158_2_1388 | -
maleylacetate reductase | H+ + NADH + 5-Methylmaleylacetate → NAD + 2-Methyl-3-oxoadipate | cytosol | 1.3.1.32 | CU928158_2_1428 or CU928158_2_1459 or CU928158_2_1518 or CU928158_2_2914 or CU928158_2_3404 or CU928158_2_382 | -

Genes: CU928158_2_1428, CU928158_2_1459, CU928158_2_1518, CU928158_2_2914, CU928158_2_3404, CU928158_2_382, CU928158_2_3469, CU928158_2_1388, CU928158_2_1390

Subsystem: 3-chlorocatechol degradation II (ortho)